SRR9205841.asm1 (Gibbons-Lab/2021_microbiome_course_data): Metabolite Repair
Organism: an organism or community that the file does not name
8 reactions and 2 genes.
The model file names no subsystems; reactions are grouped by the subsystem or pathway that their identifiers have in BiGG, VMH, KEGG or MetaCyc, so a group may be only a fragment of its pathway.

- H2O + NADH → (R)-NADHX in the cytosol. NADH hydratase, encoded by k141_49_128 (can also be spontaneous).
- Adenosine 5'-(3-{5-[(2S)-5-carbamoyl-2-hydroxy-3,4-dihydropyridin-1-yl]-5-deoxy-?-D-ribofuranosyl} dihydrogen diphosphate) ⇌ (R)-NADHX in the cytosol. NADHX epimerase, encoded by k141_189_136.
- H2O + NADH → Adenosine 5'-(3-{5-[(2S)-5-carbamoyl-2-hydroxy-3,4-dihydropyridin-1-yl]-5-deoxy-?-D-ribofuranosyl} dihydrogen diphosphate) in the cytosol. NADH hydratase, encoded by k141_49_128 (can also be spontaneous).
- ADP + Adenosine 5'-(3-{5-[(2S)-5-carbamoyl-2-hydroxy-3,4-dihydropyridin-1-yl]-5-deoxy-?-D-ribofuranosyl} dihydrogen diphosphate) → AMP + H+ + NADH + Phosphate in the cytosol. NADHX dehydratase, encoded by k141_189_136.
- H2O + NADPH → (R)-NADPHX in the cytosol. NADPH hydratase, encoded by k141_49_128 (can also be spontaneous).
- (R)-NADPHX ⇌ (S)-NADPHX in the cytosol. NADPHX epimerase, encoded by k141_189_136.
- ADP + (S)-NADPHX → AMP + H+ + NADPH + Phosphate in the cytosol. NADPHX dehydratase, encoded by k141_189_136.
- H2O + NADPH → (S)-NADPHX in the cytosol. NADPH hydratase, encoded by k141_49_128 (can also be spontaneous).